One subsystem of 267671.5.cop (O2U/Lepto-Gluc-Metab), a genome-scale metabolic model of an organism or community that the file does not name: 11 reactions and 8 genes.
The model file names no subsystems; reactions are grouped by the subsystem or pathway that their identifiers have in BiGG, VMH, KEGG or MetaCyc, so a group may be only a fragment of its pathway.
Identifiers like bcoh:BC6307_04420 are KEGG genes, often of other species, which seem to stand in for this genome's matching genes.

1. 5-amino-6-(5-phosphoribitylamino)uracil phosphatase, EC 3.1.3.-, 3.1.3.104
   5-Amino-6--5-phosphoribitylaminouracil + H2O => 4--1-D-Ribitylamino-5-aminouracil + Phosphate  (cytosol)
   Genes: bcoh:BC6307_04420

2. 5-amino-6-(D-ribitylamino)uracil butanedionetransferase, EC 2.5.1.78
   3-4-dihydroxy-2-butanone4-phosphate + 4--1-D-Ribitylamino-5-aminouracil => 6-7-Dimethyl-8--1-D-ribityllumazine + 2 H2O + Phosphate + H+  (cytosol)
   Genes: lic:LIC_10403

3. 6,7-Dimethyl-8-(1-D-ribityl)lumazine:6,7-dimethyl-8-(1-D-ribityl), EC 2.5.1.9
   H+ + 2 6-7-Dimethyl-8--1-D-ribityllumazine => Riboflavin + 4--1-D-Ribitylamino-5-aminouracil  (cytosol)
   Genes: lil:LA_1145

4. ATP:riboflavin 5'-phosphotransferase, EC 2.7.1.26
   ATP + Riboflavin <=> ADP + FMN  (cytosol)
   Genes: lic:LIC_10728 or sbr:SY1_23010

5. ATP:FMN adenylyltransferase, EC 2.7.7.2
   ATP + FMN => PPi + FAD  (cytosol)
   Genes: lic:LIC_10728 or sbr:SY1_23010

6. 5-Amino-6-(5-Phosphoribitylamino)Uracil:Nadp+ 1'-Oxidoreductase, EC 1.1.1.193
   NADP + 5-Amino-6--5-phosphoribitylaminouracil <=> NADPH + H+ + 5-Amino-6--5-phosphoribosylaminouracil  (cytosol)
   Genes: lil:LA_1144

7. 3,4-Dihydroxy-2-butanone 4-phosphate synthase, EC 4.1.99.12
   D-Ribulose5-phosphate => Formate + H+ + 3-4-dihydroxy-2-butanone4-phosphate  (cytosol)
   Genes: lil:LA_1147

8. GTP 7,8-8,9-dihydrolase (diphosphate-forming), EC 3.5.4.25
   3 H2O + GTP => PPi + Formate + 3 H+ + 2,5-Diamino-6-(5'-phosphoribosylamino)-4-pyrimidineone  (cytosol)
   Genes: lil:LA_1147

9. 2,5-Diamino-6-hydroxy-4-(5-phosphoribosylamino)-pyrimidine 2-aminohydrolase, EC 3.5.4.26
   2,5-Diamino-6-(5'-phosphoribosylamino)-4-pyrimidineone + H2O + H+ => 5-Amino-6--5-phosphoribosylaminouracil + NH3  (cytosol)
   Genes: lil:LA_1144

10. 2,5-Diamino-6-(5-Phospho-D-Ribitylamino)Pyrimidin-4(3H)-One:Nad+ 1'-Oxidoreductase, EC 1.1.1.302
   NADH + H+ + 2,5-Diamino-6-(5'-phosphoribosylamino)-4-pyrimidineone <=> 2,5-diamino-6-ribitylamino-4(3H)-pyrimidinone 5'-phosphate + NAD  (cytosol)
   Genes: lie:LIF_A3207

11. 2,5-Diamino-6-(5-Phospho-D-Ribitylamino)Pyrimidin-4(3H)-One:Nadp+ 1'-Oxidoreductase, EC 1.1.1.302
   NADPH + H+ + 2,5-Diamino-6-(5'-phosphoribosylamino)-4-pyrimidineone <=> NADP + 2,5-diamino-6-ribitylamino-4(3H)-pyrimidinone 5'-phosphate  (cytosol)
   Genes: lie:LIF_A3207

Genes: bcoh:BC6307_04420, lic:LIC_10403, lil:LA_1144, lie:LIF_A3207, lil:LA_1145, lil:LA_1147, lic:LIC_10728, sbr:SY1_23010

Subsystem: Riboflavin metabolism